One subsystem of 553184.4 (emmamglass/ProbioticsAndWomensHealth), a genome-scale metabolic model of Lancefieldella rimae ATCC 49626: 10 reactions and 18 genes.
The model file names no subsystems; reactions are grouped by the subsystem or pathway that their identifiers have in BiGG, VMH, KEGG or MetaCyc, so a group may be only a fragment of its pathway.
The model names genes by KEGG entries, such as dpi:BN4_11624. These are probably homologs, not this organism's own genes.

- (R)-S-Lactoylglutathione + H2O <=> GSH + D-Lactate + H+ in the cytosol. Glyoxalase Ii (EC 3.1.2.6), encoded by dpi:BN4_11624 or aman:B6F84_12130 or olo:ADJ70_08885 or apv:Apar_1268 or lte:JMUB4039_1643 or fpra:CG447_05580 or sdr:SCD_n02071.
- (R)-S-Lactoylglutathione <=> 2-Oxopropanal + GSH in the cytosol. (R)-S-Lactoylglutathione methylglyoxal-lyase (isomerizing) (EC 4.4.1.5), encoded by cct:CC1_08490.
- NAD + D-Lactate <=> NADH + Pyruvate + H+ in the cytosol. D-Lactate Dehydrogenase (EC 1.1.1.28), encoded by apv:Apar_1039.
- Pyruvate + CoA <=> Formate + Acetyl-CoA in the cytosol. Pyruvate Formate Lyase (EC 2.3.1.54), encoded by apv:Apar_0655 or apv:Apar_0656 or dsa:Desal_3528.
- ATP + Phosphate + Pyruvate => PPi + AMP + Phosphoenolpyruvate + 2 H+ in the cytosol. Ppdk (EC 2.7.9.1), encoded by apv:Apar_0696.
- NTP + Pyruvate <=> NDP + Phosphoenolpyruvate + H+ in the cytosol. NTP:pyruvate O2-phosphotransferase (EC 2.7.1.40), encoded by apv:Apar_1040.
- H2O + CO2 + Phosphoenolpyruvate <=> Phosphate + Oxaloacetate + H+ in the cytosol. Phosphoenolpyruvate Carboxylase (EC 4.1.1.31), encoded by apv:Apar_0974.
- O2 + Phosphate + Pyruvate + H+ => Acetylphosphate + CO2 + H2O2 in the cytosol. Pyruvate:oxygen 2-oxidoreductase (phosphorylating) (EC 1.2.3.3), encoded by vbs:EGM51_17555.
- H2O + Acetylphosphate => Phosphate + Acetate + H+ in the cytosol. Acylphosphatase (EC 3.6.1.7), encoded by olo:ADJ70_12030.
- L-Malate + NAD <=> NADH + CO2 + Pyruvate in the cytosol. 'malic' enzyme (EC 1.1.1.38, 1.1.1.39), encoded by cac:CA_C1589.

Genes: apv:Apar_0655, apv:Apar_0656, dsa:Desal_3528, apv:Apar_0696, dpi:BN4_11624, aman:B6F84_12130, olo:ADJ70_08885, apv:Apar_1268, lte:JMUB4039_1643, fpra:CG447_05580, sdr:SCD_n02071, vbs:EGM51_17555, apv:Apar_1040, cct:CC1_08490, cac:CA_C1589, apv:Apar_1039, apv:Apar_0974, olo:ADJ70_12030

Subsystem: Pyruvate metabolism